Cardiolipin Biosynthesis CL(14:0/15:1(9Z)/15:1(11Z)/28:0) (PW008886)

Organism: Saccharomyces cerevisiae S288C
Source: YMDB

Proteins:
Probable 1-acyl-sn-glycerol-3-phosphate acyltransferase (SLC1, YDL052C, P33333); Glycerol-3-phosphate O-acyltransferase 1 (GPT1, YBL011W, P32784); Glycerol-3-phosphate O-acyltransferase 2 (GPT2, YKR067W, P36148); Lysophospholipid acyltransferase (ALE1, YOR175C, Q08548); CDP-diacylglycerol--glycerol-3-phosphate 3-phosphatidyltransferase (PGS1, YCL004W, P25578); Phosphatidate cytidylyltransferase (CDS1, YBR029C, P38221); Cardiolipin synthase (CRD1, YDL142C, Q07560); Lipase 5 (TGL5, YOR081C, Q12043); Lipase 4 (TGL4, YKR089C, P36165); Phosphatidylglycerophosphatase GEP4, mitochondrial (GEP4, YHR100C, P38812); Taz1p (N1NWI7); Cld1p (N1P9W4); Mitochondrial distribution and morphology protein 35 (MDM35, YKL053C-A, O60200); Mitochondrial distribution and morphology protein 10 (MDM10, YAL010C, P18409); Maintenance of mitochondrial morphology protein 1 (MMM1, YLL006W, P41800); Mitochondrial distribution and morphology protein 34 (MDM34, YGL219C, P53083); Phosphatidate cytidylyltransferase, mitochondrial (TAM41, YGR046W, P53230); Protein UPS1, mitochondrial (UPS1, YLR193C, Q05776); Lysophosphatidic acid:oleoyl-CoA acyltransferase 1 (LOA1, YPR139C, Q06508); Mitochondrial distribution and morphology protein 12 (MDM12, YOL009C, Q92328)

Metabolites:
Coenzyme A; Glycerol 3-phosphate; Pyrophosphate; LPA(16:0/0:0); Cytidine triphosphate; Palmityl-CoA; Dihydroxyacetone phosphate; Cytidine monophosphate; NADPH; NADP; hexadec-2-enoyl-CoA; palmitoyl-CoA; hydron; water; phosphate; PA(16:0/16:1(9Z)); CL(14:0/15:1(9Z)/15:1(11Z)/28:0); 1-MLCL(0:0/16:0/16:0/16:0); 2-MLCL(16:0/16:0/16:0/0:0); CDP-DG(14:0/15:1(9Z)); CDP-DG(15:1(11Z)/28:0); PA(14:0/15:1(9Z)); PGP(16:0/16:0); PG(16:0/16:0); Glycerone phosphate

Reactions of these enzymes among the pathway's metabolites:
1. PA(14:0/15:1(9Z)) + Hydrogen Ion + Cytidine triphosphate => Pyrophosphate + CDP-DG(14:0/15:1(9Z)); enzyme: Phosphatidate cytidylyltransferase (CDS1), Phosphatidate cytidylyltransferase, mitochondrial (TAM41)
2. CDP-DG(14:0/15:1(9Z)) + Glycerol 3-phosphate => PGP(16:0/16:0) + Hydrogen Ion + Cytidine monophosphate; enzyme: CDP-diacylglycerol--glycerol-3-phosphate 3-phosphatidyltransferase (PGS1)
3. PGP(16:0/16:0) + water => phosphate + PG(16:0/16:0); enzyme: Phosphatidylglycerophosphatase GEP4, mitochondrial (GEP4)
4. PG(16:0/16:0) + CDP-DG(15:1(11Z)/28:0) => Cytidine monophosphate + Hydrogen Ion + CL(14:0/15:1(9Z)/15:1(11Z)/28:0); enzyme: Cardiolipin synthase (CRD1)
5. CL(14:0/15:1(9Z)/15:1(11Z)/28:0) => 1-MLCL(0:0/16:0/16:0/16:0); enzyme: Cld1p (N1P9W4)
6. 2-MLCL(16:0/16:0/16:0/0:0) => CL(14:0/15:1(9Z)/15:1(11Z)/28:0); enzyme: Taz1p (N1NWI7)